A KEGG organism pathway
Organism: Spiroplasma cantharicola (Prokaryotes > Bacteria > Mycoplasmatota > Spiroplasma) (part 2 of 2)
Genes are placed on KEGG's reference pathway by orthology. The organism may not use every step.

## Further reactions
  Pyruvate <=> Acetyl-CoA. Pyruvate + CoA + NAD+ <=> Acetyl-CoA + CO2 + NADH + H+ (R00209, EC 1.2.1.104). Catalysed by pyruvate dehydrogenase E1 component subunit alpha: pdhA (SCANT_v1c09530); pyruvate dehydrogenase E1 component subunit beta: pdhB (SCANT_v1c09520); dihydrolipoyl dehydrogenase: pdhD; pyruvate dehydrogenase E2 component (dihydrolipoyllysine-residue acetyltransferase): pdhC (SCANT_v1c09510).
  Pyruvate <=> (S)-Lactate. (S)-Lactate + NAD+ <=> Pyruvate + NADH + H+ (R00703, EC 1.1.1.27). Catalysed by L-lactate dehydrogenase: ldh (SCANT_v1c08910).
  Pyruvate <=> L-Cysteine. L-Cysteine + H2O <=> Hydrogen sulfide + Pyruvate + Ammonia (R00782, EC 4.4.1.13). Catalysed by cysteine-S-conjugate beta-lyase: malY.
  L-Cystine <=> Thiocysteine. L-Cystine + H2O <=> Pyruvate + Ammonia + Thiocysteine (R02408, EC 4.4.1.13). Catalysed by cysteine-S-conjugate beta-lyase: malY.
  Phosphoenolpyruvate <=> Pyruvate. Nucleoside triphosphate + Pyruvate <=> NDP + Phosphoenolpyruvate (R02320, EC 2.7.1.40). Catalysed by pyruvate kinase: pyk.
  2-Oxoglutarate <=> Succinyl-CoA. 2-Oxoglutarate + CoA + NAD+ <=> Succinyl-CoA + CO2 + NADH + H+ (R08549, EC 1.2.1.105). Catalysed by dihydrolipoyl dehydrogenase: pdhD.
  GTP <=> Guanosine 3'-diphosphate 5'-triphosphate. ATP + GTP <=> AMP + Guanosine 3'-diphosphate 5'-triphosphate (R00429, EC 2.7.6.5). Catalysed by GTP diphosphokinase / guanosine-3',5'-bis(diphosphate) 3'-diphosphatase: relA (SCANT_v1c03790).
  Guanosine 3',5'-bis(diphosphate) <=> GDP. Guanosine 3',5'-bis(diphosphate) + H2O <=> GDP + Diphosphate (R00336, EC 3.1.7.2). Catalysed by GTP diphosphokinase / guanosine-3',5'-bis(diphosphate) 3'-diphosphatase: relA.
  GDP <=> GTP. GTP + Pyruvate <=> GDP + Phosphoenolpyruvate (R00430, EC 2.7.1.40). Catalysed by pyruvate kinase: pyk.
  Guanine <=> GMP. GMP + Diphosphate <=> Guanine + 5-Phospho-alpha-D-ribose 1-diphosphate (R01229, EC 2.4.2.8). Catalysed by hypoxanthine phosphoribosyltransferase: hprT (SCANT_v1c00420), hprT (SCANT_v1c01880), hprT (SCANT_v1c09970).
  Xanthine <=> Xanthosine 5'-phosphate. Xanthosine 5'-phosphate + Diphosphate <=> Xanthine + 5-Phospho-alpha-D-ribose 1-diphosphate (R02142, EC 2.4.2.8). Catalysed by hypoxanthine phosphoribosyltransferase: hprT.
  Xanthosine <=> Xanthine. Xanthosine + Orthophosphate <=> Xanthine + alpha-D-Ribose 1-phosphate (R02297, EC 2.4.2.1). Catalysed by purine-nucleoside phosphorylase: deoD.
  dGTP <=> dGMP. dGTP + H2O <=> dGMP + Diphosphate (R01855, EC 3.6.1.-). Catalysed by XTP/dITP diphosphohydrolase: rdgB (SCANT_v1c03640).
  Deoxyguanosine <=> Guanine. Deoxyguanosine + Orthophosphate <=> Guanine + 2-Deoxy-D-ribose 1-phosphate (R01969, EC 2.4.2.1). Catalysed by purine-nucleoside phosphorylase: deoD.
  Dihydrofolate <=> Folate. Dihydrofolate + NAD+ <=> Folate + NADH + H+ (R02235, EC 1.5.1.3). Catalysed by dihydrofolate reductase: dfrA.
  Folate <=> Tetrahydrofolate. Tetrahydrofolate + 2 NAD+ <=> Folate + 2 NADH + 2 H+ (R00937, EC 1.5.1.3). Catalysed by dihydrofolate reductase: dfrA.
  Tetrahydrofolate <=> 10-Formyltetrahydrofolate. L-Methionyl-tRNA + 10-Formyltetrahydrofolate <=> Tetrahydrofolate + N-Formylmethionyl-tRNA (R03940, EC 2.1.2.9). Catalysed by methionyl-tRNA formyltransferase: fmt (SCANT_v1c03190).
  Folate <=> Tetrahydrofolate. Tetrahydrofolate + 2 NADP+ <=> Folate + 2 NADPH + 2 H+ (R00940, EC 1.5.1.3). Catalysed by dihydrofolate reductase: dfrA.
  Dihydrofolate <=> Folate. Dihydrofolate + NADP+ <=> Folate + NADPH + H+ (R02236, EC 1.5.1.3). Catalysed by dihydrofolate reductase: dfrA.
  Adenosine <=> Adenine. Adenosine + Orthophosphate <=> Adenine + alpha-D-Ribose 1-phosphate (R01561, EC 2.4.2.1). Catalysed by purine-nucleoside phosphorylase: deoD.
  AMP <=> Adenine. AMP + Diphosphate <=> Adenine + 5-Phospho-alpha-D-ribose 1-diphosphate (R00190, EC 2.4.2.7). Catalysed by adenine phosphoribosyltransferase: apt (SCANT_v1c03780).
  dATP <=> dADP. dATP + Pyruvate <=> dADP + Phosphoenolpyruvate (R01138, EC 2.7.1.40). Catalysed by pyruvate kinase: pyk.
  dADP <=> dAMP. ATP + dAMP <=> ADP + dADP (R01547, EC 2.7.4.3). Catalysed by adenylate kinase: adk.
  Deoxyadenosine <=> Adenine. Deoxyadenosine + Orthophosphate <=> Adenine + 2-Deoxy-D-ribose 1-phosphate (R02557, EC 2.4.2.1). Catalysed by purine-nucleoside phosphorylase: deoD.
  Hydrogen sulfide <=> Sulfur. Hydrogen sulfide + NAD+ <=> Sulfur + NADH + H+ (R10419, EC 1.8.1.18). Catalysed by CoA-dependent NAD(P)H sulfur oxidoreductase: nox (SCANT_v1c02780).
  Hydrogen sulfide <=> Sulfur. Hydrogen sulfide + NADP+ <=> Sulfur + NADPH + H+ (R10438, EC 1.8.1.18). Catalysed by CoA-dependent NAD(P)H sulfur oxidoreductase: nox.
  1-(5'-Phosphoribosyl)-5-amino-4-imidazolecarboxamide <=> 5-Amino-4-imidazolecarboxyamide. 1-(5'-Phosphoribosyl)-5-amino-4-imidazolecarboxamide + Diphosphate <=> 5-Amino-4-imidazolecarboxyamide + 5-Phospho-alpha-D-ribose 1-diphosphate (R04378, EC 2.4.2.7). Catalysed by adenine phosphoribosyltransferase: apt.
  Hypoxanthine <=> Deoxyinosine. Deoxyinosine + Orthophosphate <=> Hypoxanthine + 2-Deoxy-D-ribose 1-phosphate (R02748, EC 2.4.2.1). Catalysed by purine-nucleoside phosphorylase: deoD.
  IMP <=> Hypoxanthine. IMP + Diphosphate <=> Hypoxanthine + 5-Phospho-alpha-D-ribose 1-diphosphate (R01132, EC 2.4.2.8). Catalysed by hypoxanthine phosphoribosyltransferase: hprT.
  IMP <=> GMP. IMP + Ammonia + NADP+ <=> GMP + NADPH + H+ (R01134, EC 1.7.1.7). Catalysed by GMP reductase: guaC (SCANT_v1c04750).
  Dimethylallyl diphosphate <=> tRNA containing 6-isopentenyladenosine. Dimethylallyl diphosphate + tRNA adenine <=> Diphosphate + tRNA containing 6-isopentenyladenosine (R01122, EC 2.5.1.75). Catalysed by tRNA dimethylallyltransferase: miaA (SCANT_v1c03600).
  D-Fructose <=> D-Fructose 6-phosphate. ATP + D-Fructose <=> ADP + D-Fructose 6-phosphate (R00760, EC 2.7.1.4). Catalysed by fructokinase: scrK (SCANT_v1c05800).
  D-Fructose 1-phosphate <=> Glycerone phosphate. D-Fructose 1-phosphate <=> Glycerone phosphate + D-Glyceraldehyde (R02568, EC 4.1.2.13). Catalysed by fructose-bisphosphate aldolase, class II: fbaA.
  D-Fructose 1-phosphate <=> D-Fructose 1,6-bisphosphate. ATP + D-Fructose 1-phosphate <=> ADP + D-Fructose 1,6-bisphosphate (R13203, EC 2.7.1.56). Catalysed by 1-phosphofructokinase: fruK (SCANT_v1c03840), fruK (SCANT_v1c06580).
  D-Fructose <=> D-Fructose 1-phosphate. Protein N(pi)-phospho-L-histidine + D-Fructose <=> Protein histidine + D-Fructose 1-phosphate (R03232, EC 2.7.1.202). Catalysed by fructose PTS system EIIBC or EIIC component: fruA (SCANT_v1c03850), SCANT_v1c05400, fruA (SCANT_v1c06100).
  beta-D-Glucose <=> beta-D-Glucose 6-phosphate. ATP + beta-D-Glucose <=> ADP + beta-D-Glucose 6-phosphate (R01600, EC 2.7.1.2). Catalysed by glucokinase: glk.
  alpha-D-Glucose 6-phosphate <=> alpha-D-Glucose. Protein N(pi)-phospho-L-histidine + D-Glucose <=> Protein histidine + alpha-D-Glucose 6-phosphate (R02738, EC 2.7.1.199). Catalysed by sugar PTS system EIIA component: crr (SCANT_v1c01090); glucose PTS system EIICB or EIICBA component: ptsG (SCANT_v1c01690), ptsG (SCANT_v1c04890); maltose/glucose PTS system EIICB component: malX (SCANT_v1c02130), SCANT_v1c04320.
  Cytidine <=> Uridine. Cytidine + H2O <=> Uridine + Ammonia (R01878, EC 3.5.4.5). Catalysed by cytidine deaminase: cdd (SCANT_v1c07320).
  Cytidine <=> Cytosine. Cytidine + Orthophosphate <=> Cytosine + alpha-D-Ribose 1-phosphate (R02296, EC 2.4.2.2). Catalysed by pyrimidine-nucleoside phosphorylase: deoA.
  CMP <=> Cytidine. ATP + Cytidine <=> ADP + CMP (R00513, EC 2.7.1.48). Catalysed by uridine kinase: udk (SCANT_v1c04770).
  CMP <=> Cytidine. UTP + Cytidine <=> UDP + CMP (R00516). Catalysed by uridine kinase: udk.
  CMP <=> Cytidine. GTP + Cytidine <=> GDP + CMP (R00517, EC 2.7.1.48). Catalysed by uridine kinase: udk.
  CMP <=> Cytidine. dATP + Cytidine <=> dADP + CMP (R01548). Catalysed by uridine kinase: udk.
  CMP <=> Cytidine. dGTP + Cytidine <=> dGDP + CMP (R02091). Catalysed by uridine kinase: udk.
  CMP <=> Cytidine. dCTP + Cytidine <=> dCDP + CMP (R02371). Catalysed by uridine kinase: udk.
  CMP <=> Cytidine. dUTP + Cytidine <=> dUDP + CMP (R02372). Catalysed by uridine kinase: udk.
  CDP <=> CMP. ATP + CMP <=> ADP + CDP (R00512, EC 2.7.4.25). Catalysed by CMP/dCMP kinase: cmk (SCANT_v1c02620).
  dUDP <=> dUMP. ATP + dUMP <=> ADP + dUDP (R02098, EC 2.7.4.9). Catalysed by dTMP kinase: tmk.
  dUMP <=> dCMP. dCMP + H2O <=> dUMP + Ammonia (R01663, EC 3.5.4.12). Catalysed by dCMP deaminase: comEB (SCANT_v1c07580).
  L-Serine <=> 5,10-Methylenetetrahydromethanopterin. L-Serine + 5,6,7,8-Tetrahydromethanopterin <=> 5,10-Methylenetetrahydromethanopterin + Glycine + H2O (R09099, EC 2.1.2.1). Catalysed by glycine hydroxymethyltransferase: glyA.
  Chitin <=> N-Acetyl-D-glucosamine. Chitin + H2O <=> N-Acetyl-D-glucosamine + Chitin (R01206, EC 3.2.1.14). Catalysed by chitinase: chiA (SCANT_v1c03920), chiA (SCANT_v1c03930), chiA (SCANT_v1c03940), chiA (SCANT_v1c03950), SCANT_v1c04040; bifunctional chitinase/lysozyme: SCANT_v1c03540.
  Chitin <=> Chitobiose. Chitin + H2O <=> Chitobiose + Chitin (R02334, EC 3.2.1.14). Catalysed by chitinase: chiA, SCANT_v1c04040; bifunctional chitinase/lysozyme: SCANT_v1c03540.
  Hydroxyproline <=> L-1-Pyrroline-3-hydroxy-5-carboxylate. Hydroxyproline + NAD+ <=> L-1-Pyrroline-3-hydroxy-5-carboxylate + NADH + H+ (R03291, EC 1.5.1.2). Catalysed by pyrroline-5-carboxylate reductase: proC.
  Hydroxyproline <=> L-1-Pyrroline-3-hydroxy-5-carboxylate. Hydroxyproline + NADP+ <=> L-1-Pyrroline-3-hydroxy-5-carboxylate + NADPH + H+ (R03293, EC 1.5.1.2). Catalysed by pyrroline-5-carboxylate reductase: proC.
  alpha-D-Ribose 1-phosphate <=> D-Ribose 5-phosphate (R01057, EC 5.4.2.2). Catalysed by phosphoglucomutase: manB.
  UMP <=> Uracil. UMP + Diphosphate <=> Uracil + 5-Phospho-alpha-D-ribose 1-diphosphate (R00966, EC 2.4.2.9). Catalysed by uracil phosphoribosyltransferase: upp (SCANT_v1c00490).
  UMP <=> Uridine. UTP + Uridine <=> UDP + UMP (R00967). Catalysed by uridine kinase: udk.
  UMP <=> Uridine. GTP + Uridine <=> GDP + UMP (R00968, EC 2.7.1.48). Catalysed by uridine kinase: udk.
  UMP <=> Uridine. ITP + Uridine <=> IDP + UMP (R00970). Catalysed by uridine kinase: udk.
  UMP <=> Uridine. dGTP + Uridine <=> dGDP + UMP (R01880). Catalysed by uridine kinase: udk.
  UMP <=> Uridine. dTTP + Uridine <=> dTDP + UMP (R02097). Catalysed by uridine kinase: udk.
  UMP <=> Uridine. dCTP + Uridine <=> dCDP + UMP (R02327). Catalysed by uridine kinase: udk.
  UMP <=> Uridine. dUTP + Uridine <=> dUDP + UMP (R02332). Catalysed by uridine kinase: udk.
  Thiamin diphosphate <=> Thiamin monophosphate. Thiamin diphosphate + H2O <=> Thiamin monophosphate + Orthophosphate (R00615, EC 3.6.1.-). Catalysed by ribosome biogenesis GTPase / thiamine phosphate phosphatase: engC.
  Thiamin diphosphate <=> Thiamin triphosphate. Thiamin diphosphate + ADP <=> Thiamin triphosphate + AMP (R11319, EC 2.7.4.3). Catalysed by adenylate kinase: adk.
  Sucrose <=> D-Glucose + D-Fructose. Sucrose + H2O <=> D-Fructose + D-Glucose (R00801, EC 3.2.1.26). Catalysed by beta-fructofuranosidase: scrB (SCANT_v1c05810).
  Nicotinate D-ribonucleotide <=> Nicotinate. Nicotinate D-ribonucleotide + Diphosphate + ADP + Orthophosphate <=> Nicotinate + 5-Phospho-alpha-D-ribose 1-diphosphate + ATP + H2O + H+ (R01724, EC 6.3.4.21). Catalysed by nicotinate phosphoribosyltransferase: pncB (SCANT_v1c08750).
  Nicotinate <=> Nicotinamide. Nicotinamide + H2O <=> Nicotinate + Ammonia (R01268, EC 3.5.1.19). Catalysed by nicotinamidase/pyrazinamidase: pncA (SCANT_v1c03080).
  Nicotinate D-ribonucleoside <=> Nicotinate. Nicotinate D-ribonucleoside + Orthophosphate <=> Nicotinate + alpha-D-Ribose 1-phosphate + H+ (R02295, EC 2.4.2.1). Catalysed by purine-nucleoside phosphorylase: deoD.
  NAD+ <=> NADP+. ATP + NAD+ <=> ADP + NADP+ (R00104, EC 2.7.1.23). Catalysed by NAD+ kinase: ppnK (SCANT_v1c02210).
  dGDP <=> dGTP. dGTP + Pyruvate <=> dGDP + Phosphoenolpyruvate (R01858, EC 2.7.1.40). Catalysed by pyruvate kinase: pyk.
  dGDP <=> dGMP. ATP + dGMP <=> ADP + dGDP (R02090, EC 2.7.4.8). Catalysed by guanylate kinase: gmk.
  dCDP <=> dCMP. ATP + dCMP <=> ADP + dCDP (R01665, EC 2.7.4.25). Catalysed by CMP/dCMP kinase: cmk.
  D-Gluconic acid <=> 6-Phospho-D-gluconate. ATP + D-Gluconic acid <=> ADP + 6-Phospho-D-gluconate (R01737, EC 2.7.1.12). Catalysed by gluconokinase: SCANT_v1c05970.
  Thymine <=> Thymidine. Thymidine + Orthophosphate <=> Thymine + 2-Deoxy-D-ribose 1-phosphate (R01570, EC 2.4.2.2). Catalysed by pyrimidine-nucleoside phosphorylase: deoA.
  Thymidine <=> dTMP. ATP + Thymidine <=> ADP + dTMP (R01567, EC 2.7.1.21). Catalysed by thymidine kinase: tdk (SCANT_v1c09760).
  Tetrahydrobiopterin <=> 7,8-Dihydrobiopterin. Tetrahydrobiopterin + NADP+ <=> 7,8-Dihydrobiopterin + NADPH + H+ (R11765, EC 1.5.1.3). Catalysed by dihydrofolate reductase: dfrA.
  Propanoate <=> Propanoyl phosphate. ATP + Propanoate <=> ADP + Propanoyl phosphate (R01353, EC 2.7.2.1). Catalysed by acetate kinase: ackA.
  D-Galactosamine 6-phosphate <=> D-Tagatose 6-phosphate. D-Galactosamine 6-phosphate + H2O <=> D-Tagatose 6-phosphate + Ammonia (R08365, EC 3.5.99.-). Catalysed by D-galactosamine 6-phosphate deaminase/isomerase: agaS (SCANT_v1c10110).
  D-Tagatose 6-phosphate <=> D-Tagatose 1,6-bisphosphate. D-Tagatose 6-phosphate + ATP <=> D-Tagatose 1,6-bisphosphate + ADP (R03236, EC 2.7.1.11). Catalysed by 6-phosphofructokinase 1: pfkA.
  D-Tagatose 6-phosphate <=> D-Tagatose 1,6-bisphosphate. CTP + D-Tagatose 6-phosphate <=> CDP + D-Tagatose 1,6-bisphosphate (R03237, EC 2.7.1.11). Catalysed by 6-phosphofructokinase 1: pfkA.
  D-Tagatose 6-phosphate <=> D-Tagatose 1,6-bisphosphate. UTP + D-Tagatose 6-phosphate <=> UDP + D-Tagatose 1,6-bisphosphate (R03238, EC 2.7.1.11). Catalysed by 6-phosphofructokinase 1: pfkA.
  D-Tagatose 6-phosphate <=> D-Tagatose 1,6-bisphosphate. ITP + D-Tagatose 6-phosphate <=> IDP + D-Tagatose 1,6-bisphosphate (R03239, EC 2.7.1.11). Catalysed by 6-phosphofructokinase 1: pfkA.
  3'-Phosphoadenylyl sulfate <=> Adenylyl sulfate. 3'-Phosphoadenylyl sulfate + H2O <=> Adenylyl sulfate + Orthophosphate (R00508, EC 3.1.3.7). Catalysed by bifunctional oligoribonuclease and PAP phosphatase NrnA: SCANT_v1c01950, SCANT_v1c09770.
  D-Galactose 6-phosphate <=> D-Tagatose 6-phosphate (R03240, EC 5.3.1.26). Catalysed by galactose-6-phosphate isomerase: lacB (SCANT_v1c09040), lacA (SCANT_v1c09050).
  Raffinose <=> Melibiose. Raffinose + H2O <=> Melibiose + D-Fructose (R02410, EC 3.2.1.26). Catalysed by beta-fructofuranosidase: scrB.
  Stachyose <=> D-Gal alpha 1->6D-Gal alpha 1->6D-Glucose. Stachyose + H2O <=> D-Gal alpha 1->6D-Gal alpha 1->6D-Glucose + D-Fructose (R03635, EC 3.2.1.26). Catalysed by beta-fructofuranosidase: scrB.
  sn-Glycerol 3-phosphate <=> Glycerone phosphate. sn-Glycerol 3-phosphate + NAD+ <=> Glycerone phosphate + NADH + H+ (R00842, EC 1.1.1.94). Catalysed by glycerol-3-phosphate dehydrogenase (NAD(P)+): gpsA (SCANT_v1c02640).
  sn-Glycerol 3-phosphate <=> Glycerone phosphate. sn-Glycerol 3-phosphate + NADP+ <=> Glycerone phosphate + NADPH + H+ (R00844, EC 1.1.1.94). Catalysed by glycerol-3-phosphate dehydrogenase (NAD(P)+): gpsA.
  sn-Glycerol 3-phosphate <=> Glycerol. ATP + Glycerol <=> ADP + sn-Glycerol 3-phosphate (R00847, EC 2.7.1.30). Catalysed by glycerol kinase: glpK (SCANT_v1c07290).
  sn-Glycerol 3-phosphate <=> Glycerone phosphate. sn-Glycerol 3-phosphate + FAD <=> Glycerone phosphate + FADH2 (R00848, EC 1.1.5.3). Catalysed by glycerol-3-phosphate dehydrogenase: glpO (SCANT_v1c07300).
  sn-Glycerol 3-phosphate <=> 1-Acyl-sn-glycerol 3-phosphate. Acyl phosphate + sn-Glycerol 3-phosphate <=> 1-Acyl-sn-glycerol 3-phosphate + Orthophosphate (R12241, EC 2.3.1.275). Catalysed by acyl phosphate:glycerol-3-phosphate acyltransferase: plsY (SCANT_v1c05090).
  N-Acetyl-D-glucosamine 6-phosphate <=> D-Glucosamine 6-phosphate. N-Acetyl-D-glucosamine 6-phosphate + H2O <=> D-Glucosamine 6-phosphate + Acetate (R02059, EC 3.5.1.25). Catalysed by N-acetylglucosamine-6-phosphate deacetylase: nagA (SCANT_v1c04820).
  CDP-diacylglycerol <=> Phosphatidylglycerophosphate. CDP-diacylglycerol + sn-Glycerol 3-phosphate <=> CMP + Phosphatidylglycerophosphate (R01801, EC 2.7.8.5). Catalysed by CDP-diacylglycerol---glycerol-3-phosphate 3-phosphatidyltransferase: pgsA (SCANT_v1c08670).
  Phosphatidylglycerophosphate <=> Phosphatidylglycerol. Phosphatidylglycerophosphate + H2O <=> Phosphatidylglycerol + Orthophosphate (R02029, EC 3.1.3.27). Catalysed by phosphatidylglycerophosphatase: yqeG (SCANT_v1c05010).
  D-Glucose 6-phosphate <=> D-Glucose. ATP + D-Glucose <=> ADP + D-Glucose 6-phosphate (R00299, EC 2.7.1.2). Catalysed by glucokinase: glk.
  D-Glucose 6-phosphate <=> D-Fructose 6-phosphate (R00771, EC 5.3.1.9). Catalysed by glucose-6-phosphate isomerase: pgi.
  Cys-Gly <=> Glycine + L-Cysteine. Cys-Gly + H2O <=> L-Cysteine + Glycine (R00899, EC 3.4.11.1). Catalysed by leucyl aminopeptidase: pepA (SCANT_v1c09570).
  R-S-Cysteinylglycine <=> S-Substituted L-cysteine. R-S-Cysteinylglycine + H2O <=> S-Substituted L-cysteine + Glycine (R04951, EC 3.4.11.1). Catalysed by leucyl aminopeptidase: pepA.
  L-Asparagine <=> L-Aspartate. ATP + L-Aspartate + Ammonia <=> AMP + Diphosphate + L-Asparagine (R00483, EC 6.3.1.1). Catalysed by aspartate--ammonia ligase: asnA (SCANT_v1c00190).
  ITP <=> IMP. ITP + H2O <=> IMP + Diphosphate (R00720, EC 3.6.1.66). Catalysed by XTP/dITP diphosphohydrolase: rdgB.
  (R)-S-Lactoylglutathione <=> (R)-Lactate. (R)-S-Lactoylglutathione + H2O <=> Glutathione + (R)-Lactate (R01736, EC 3.1.2.6). Catalysed by hydroxyacylglutathione hydrolase: SCANT_v1c05080.
  Nicotinamide-beta-riboside <=> Nicotinamide. Nicotinamide-beta-riboside + Orthophosphate <=> Nicotinamide + alpha-D-Ribose 1-phosphate (R02294, EC 2.4.2.1). Catalysed by purine-nucleoside phosphorylase: deoD.
  Nicotinamide D-ribonucleotide <=> NAD+. ATP + Nicotinamide D-ribonucleotide <=> Diphosphate + NAD+ (R00137, EC 2.7.7.18). Catalysed by nicotinate-nucleotide adenylyltransferase: nadD.
  Nicotinamide D-ribonucleotide <=> Nicotinate D-ribonucleotide. Nicotinamide D-ribonucleotide + H2O <=> Nicotinate D-ribonucleotide + Ammonia (R02322, EC 3.5.1.42). Catalysed by nicotinamide-nucleotide amidase: cinA (SCANT_v1c02690).
  Deoxycytidine <=> Deoxyuridine. Deoxycytidine + H2O <=> Deoxyuridine + Ammonia (R02485, EC 3.5.4.5). Catalysed by cytidine deaminase: cdd.
  Deoxyuridine <=> dUMP. ATP + Deoxyuridine <=> ADP + dUMP (R02099, EC 2.7.1.21). Catalysed by thymidine kinase: tdk.
  Deoxyuridine <=> Uracil. Deoxyuridine + Orthophosphate <=> Uracil + 2-Deoxy-D-ribose 1-phosphate (R02484, EC 2.4.2.2, 2.4.2.1). Catalysed by pyrimidine-nucleoside phosphorylase: deoA; purine-nucleoside phosphorylase: deoD.
  beta-D-Fructose 6-phosphate <=> alpha-D-Glucose 6-phosphate. alpha-D-Glucose 6-phosphate <=> beta-D-Fructose 6-phosphate (R02740, EC 5.3.1.9). Catalysed by glucose-6-phosphate isomerase: pgi.
  2-Deoxy-D-ribose 5-phosphate <=> D-Glyceraldehyde 3-phosphate. 2-Deoxy-D-ribose 5-phosphate <=> D-Glyceraldehyde 3-phosphate + Acetaldehyde (R01066, EC 4.1.2.4). Catalysed by deoxyribose-phosphate aldolase: deoC (SCANT_v1c04850).
  XTP <=> Xanthosine 5'-phosphate. XTP + H2O <=> Xanthosine 5'-phosphate + Diphosphate (R02720, EC 3.6.1.66). Catalysed by XTP/dITP diphosphohydrolase: rdgB.
  Pantetheine <=> Pantetheine 4'-phosphate. ATP + Pantetheine <=> ADP + Pantetheine 4'-phosphate (R02971, EC 2.7.1.33). Catalysed by type III pantothenate kinase: coaX.
  3-Mercaptolactate <=> Mercaptopyruvate. 3-Mercaptolactate + NAD+ <=> Mercaptopyruvate + NADH + H+ (R03104, EC 1.1.1.27). Catalysed by L-lactate dehydrogenase: ldh.
  2',3'-Cyclic AMP <=> 3'-AMP. 2',3'-Cyclic AMP + H2O <=> 3'-AMP (R03537, EC 3.1.4.16). Catalysed by 2',3'-cyclic-nucleotide 2'-phosphodiesterase: SCANT_v1c08190.
  2',3'-Cyclic UMP <=> 3'-UMP. 2',3'-Cyclic UMP + H2O <=> 3'-UMP (R03538, EC 3.1.4.16). Catalysed by 2',3'-cyclic-nucleotide 2'-phosphodiesterase: SCANT_v1c08190.
  D-Allose 6-phosphate <=> D-Allulose 6-phosphate (R09030, EC 5.3.1.6). Catalysed by ribose 5-phosphate isomerase B: rpiB.
  L-Selenocysteine <=> L-Alanine + Hydrogen selenide. L-Selenocysteine + Reduced acceptor <=> Hydrogen selenide + L-Alanine + Acceptor (R03599, EC 4.4.1.16). Catalysed by cysteine desulfurase / selenocysteine lyase: sufS (SCANT_v1c08000).
  Selenophosphoric acid <=> L-Selenocysteinyl-tRNA(Sec). L-Seryl-tRNA(Sec) + Selenophosphoric acid <=> L-Selenocysteinyl-tRNA(Sec) + Orthophosphate (R08219, EC 2.9.1.1). Catalysed by L-seryl-tRNA(Ser) seleniumtransferase: SCANT_v1c06000.
  Glutaminyl-tRNA <=> L-Glutamyl-tRNA(Gln). Glutaminyl-tRNA + L-Glutamate + Orthophosphate + ADP <=> L-Glutamyl-tRNA(Gln) + L-Glutamine + ATP + H2O (R03905, EC 6.3.5.7). Catalysed by aspartyl-tRNA(Asn)/glutamyl-tRNA(Gln) amidotransferase subunit A: gatA (SCANT_v1c01160); aspartyl-tRNA(Asn)/glutamyl-tRNA(Gln) amidotransferase subunit B: gatB (SCANT_v1c01170); aspartyl-tRNA(Asn)/glutamyl-tRNA(Gln) amidotransferase subunit C: gatC (SCANT_v1c01150).
  L-Glutamyl-tRNA(Gln) <=> L-Glutamate. ATP + L-Glutamate + tRNA(Gln) <=> AMP + Diphosphate + L-Glutamyl-tRNA(Gln) (R03651, EC 6.1.1.24). Catalysed by nondiscriminating glutamyl-tRNA synthetase: gltX.
  2',3'-Cyclic CMP <=> 3'-CMP. 2',3'-Cyclic CMP + H2O <=> 3'-CMP (R03929, EC 3.1.4.16). Catalysed by 2',3'-cyclic-nucleotide 2'-phosphodiesterase: SCANT_v1c08190.
  L-Selenocystathionine <=> Selenohomocysteine. L-Selenocystathionine + H2O <=> Selenohomocysteine + Ammonia + Pyruvate (R04941, EC 4.4.1.13). Catalysed by cysteine-S-conjugate beta-lyase: malY.
  L-Selenomethionine <=> Selenomethionyl-tRNA(Met). ATP + L-Selenomethionine + tRNA(Met) <=> AMP + Diphosphate + Selenomethionyl-tRNA(Met) (R04773, EC 6.1.1.10). Catalysed by methionyl-tRNA synthetase: metS (SCANT_v1c09960).
  2',3'-Cyclic GMP <=> Guanosine 3'-phosphate. 2',3'-Cyclic GMP + H2O <=> Guanosine 3'-phosphate (R05135, EC 3.1.4.16). Catalysed by 2',3'-cyclic-nucleotide 2'-phosphodiesterase: SCANT_v1c08190.
  (R)-Lipoate <=> Lipoyl-AMP. ATP + (R)-Lipoate <=> Diphosphate + Lipoyl-AMP (R07770, EC 6.3.1.20). Catalysed by lipoate---protein ligase: lplA.
  scyllo-Inositol <=> 2,4,6/3,5-Pentahydroxycyclohexanone. scyllo-Inositol + NADP+ <=> 2,4,6/3,5-Pentahydroxycyclohexanone + NADPH + H+ (R09954, EC 1.1.1.-). Catalysed by scyllo-inositol 2-dehydrogenase (NADP+): SCANT_v1c04840.
  (R)-Lipoate <=> Enzyme N6-(lipoyl)lysine. ATP + (R)-Lipoate + [Lipoyl-carrier protein]-L-lysine <=> Protein N6-(lipoyl)lysine + AMP + Diphosphate (R11143, EC 6.3.1.20). Catalysed by lipoate---protein ligase: lplA.
  Acyl-[acyl-carrier protein] <=> Acyl phosphate. Acyl-[acyl-carrier protein] + Orthophosphate <=> Acyl phosphate + Acyl-carrier protein (R12240, EC 2.3.1.274). Catalysed by phosphate acyltransferase: plsX (SCANT_v1c08290).
  (R)-Lipoate <=> Lipoylprotein. ATP + (R)-Lipoate + Glycine cleavage system H <=> Lipoylprotein + AMP + Diphosphate (R12433, EC 6.3.1.20). Catalysed by lipoate---protein ligase: lplA.
  Dihydrolipoate <=> Dihydrolipoyl-AMP. ATP + Dihydrolipoate <=> Dihydrolipoyl-AMP + Diphosphate (R12434). Catalysed by lipoate---protein ligase: lplA.

## Other genes on the map
  atpB (SCANT_v1c00510): F0F1 ATP synthase subunit A [K02108]
  atpF (SCANT_v1c00530): F0F1 ATP synthase subunit B [K02109]
  atpE (SCANT_v1c00520): F0F1 ATP synthase subunit C [K02110]
  atpA (SCANT_v1c00550): F0F1 ATP synthase subunit alpha [K02111; EC 7.1.2.2, 7.2.2.1]
  atpD (SCANT_v1c00570): F0F1 ATP synthase subunit beta [K02112; EC 7.1.2.2, 7.2.2.1]
  atpH (SCANT_v1c00540): F0F1 ATP synthase subunit delta [K02113]
  atpC (SCANT_v1c00580): F0F1 ATP synthase subunit epsilon [K02114]
  atpG (SCANT_v1c00560): F0F1 ATP synthase subunit gamma [K02115]
  nagB (SCANT_v1c01520): glucosamine-6-phosphate deaminase [K02564; EC 3.5.99.6]

Name of this pathway: Metabolic pathways - Spiroplasma cantharicola
KEGG pathway scj01100

## Modules complete in this genome
  C1-unit interconversion, prokaryotes (M00140)
  Glycolysis, core module involving three-carbon compounds (M00002)
  PRPP biosynthesis, ribose-5P => PRPP (M00005)
  Glycolysis (Embden-Meyerhof pathway), glucose => pyruvate (M00001)
  Coenzyme A biosynthesis, pantothenate => CoA (M00120)
  F-type ATPase, prokaryotes and chloroplasts (M00157)
  Phosphate acetyltransferase-acetate kinase pathway, acetyl-CoA => acetate (M00579)
  Pyruvate oxidation, pyruvate => acetyl-CoA (M00307)
  Sulfur reduction, sulfur => sulfide (M00986)

## Related pathways
  Glycolysis / Gluconeogenesis; Citrate cycle (TCA cycle); Pentose phosphate pathway; Fructose and mannose metabolism; Galactose metabolism; Oxidative phosphorylation; Purine metabolism; Pyrimidine metabolism; Alanine, aspartate and glutamate metabolism; Glycine, serine and threonine metabolism; Cysteine and methionine metabolism; Valine, leucine and isoleucine degradation; Arginine and proline metabolism; Taurine and hypotaurine metabolism; Selenocompound metabolism; Cyanoamino acid metabolism; Glutathione metabolism; Starch and sucrose metabolism; Amino sugar and nucleotide sugar metabolism; Streptomycin biosynthesis; Peptidoglycan biosynthesis; Glycerolipid metabolism; Inositol phosphate metabolism; Glycerophospholipid metabolism; Pyruvate metabolism; Glyoxylate and dicarboxylate metabolism; Propanoate metabolism; One carbon pool by folate; Methane metabolism; Carbon fixation by Calvin cycle; Other carbon fixation pathways; Thiamine metabolism; Riboflavin metabolism; Nicotinate and nicotinamide metabolism; Pantothenate and CoA biosynthesis; Lipoic acid metabolism; Folate biosynthesis; Terpenoid backbone biosynthesis
